One subsystem of Complete_Halomonas (EnuhBlaise/Halomonas-elongata-Genome-Scale-Model), a genome-scale metabolic model of an organism or community that the file does not name: 14 reactions and 18 genes.
The model file names no subsystems; reactions are grouped by the subsystem or pathway that their identifiers have in BiGG, VMH, KEGG or MetaCyc, so a group may be only a fragment of its pathway.

1. Phosphoribosylpyrophosphate synthetase, EC 2.7.6.1
   ATP + Alpha-D-Ribose 5-phosphate ⇌ AMP + H+ + 5-Phospho-alpha-D-ribose 1-diphosphate  (cytosol)
   Genes: fig_6666666_879901_peg_3716

2. ATP phosphoribosyltransferase, EC 2.4.2.17
   ATP + 5-Phospho-alpha-D-ribose 1-diphosphate → Diphosphate + 1-(5-Phosphoribosyl)-ATP  (cytosol)
   Genes: fig_6666666_879901_peg_3654

3. Phosphoribosyl-ATP pyrophosphatase, EC 3.6.1.31
   H2O + 1-(5-Phosphoribosyl)-ATP → H+ + Diphosphate + 1-(5-Phosphoribosyl)-AMP  (cytosol)
   Genes: fig_6666666_879901_peg_1761

4. Phosphoribosyl-AMP cyclohydrolase, EC 3.5.4.19
   H2O + 1-(5-Phosphoribosyl)-AMP → 1-(5-Phosphoribosyl)-5-[(5-phosphoribosylamino)methylideneamino]imidazole-4-carboxamide  (cytosol)
   Genes: fig_6666666_879901_peg_211

5. 1-(5-phosphoribosyl)-5-[(5-phosphoribosylamino)methylideneamino)imidazole-4-carboxamide isomerase, EC 5.3.1.16
   1-(5-Phosphoribosyl)-5-[(5-phosphoribosylamino)methylideneamino]imidazole-4-carboxamide ⇌ 5-[(5-phospho-1-deoxyribulos-1-ylamino)methylideneamino]-1-(5-phosphoribosyl)imidazole-4-carboxamide  (cytosol)
   Genes: fig_6666666_879901_peg_3345

6. Imidazole-glycerol-3-phosphate synthase, EC 4.1.3.-
   L-Glutamine + 5-[(5-phospho-1-deoxyribulos-1-ylamino)methylideneamino]-1-(5-phosphoribosyl)imidazole-4-carboxamide → 5-Amino-1-(5-Phospho-D-ribosyl)imidazole-4-carboxamide + D-erythro-1-(Imidazol-4-yl)glycerol 3-phosphate + L-Glutamate + H+  (cytosol)
   Genes: fig_6666666_879901_peg_3344 and fig_6666666_879901_peg_3346

7. Imidazoleglycerol-phosphate dehydratase, EC 4.2.1.19
   D-erythro-1-(Imidazol-4-yl)glycerol 3-phosphate → H2O + 3-(Imidazol-4-yl)-2-oxopropyl phosphate  (cytosol)
   Genes: fig_6666666_879901_peg_3347

8. Histidinol-phosphate transaminase, EC 2.6.1.9
   L-Glutamate + 3-(Imidazol-4-yl)-2-oxopropyl phosphate → 2-Oxoglutarate + L-Histidinol phosphate  (cytosol)
   Genes: fig_6666666_879901_peg_1624 or fig_6666666_879901_peg_1942

9. Histidinol-phosphatase, EC 3.1.3.15
   H2O + L-Histidinol phosphate → L-Histidinol + Phosphate  (cytosol)
   Genes: fig_6666666_879901_peg_2887 or fig_6666666_879901_peg_712

10. Histidinol dehydrogenase, EC 1.1.1.23
   H2O + L-Histidinol + 2 NAD+ → 3 H+ + L-Histidine + 2 NADH  (cytosol)
   Genes: fig_6666666_879901_peg_3653

11. Histidase r, EC 4.3.1.3
   L-Histidine → Ammonium + Urocanate  (cytosol)
   Genes: fig_6666666_879901_peg_1132 or fig_6666666_879901_peg_351

12. Urocanase, EC 4.2.1.49
   H2O + Urocanate → 4-Imidazolone-5-propanoate  (cytosol)
   Genes: fig_6666666_879901_peg_350

13. Imidazolonepropionase, EC 3.5.2.7
   H2O + 4-Imidazolone-5-propanoate → H+ + N-Formimidoyl-L-glutamate  (cytosol)
   Genes: fig_6666666_879901_peg_348

14. Formimidoylglutamase, EC 3.5.3.8
   H+ + H2O + N-Formimidoyl-L-glutamate → L-Glutamate + Formamide  (cytosol)
   Genes: fig_6666666_879901_peg_349

Subsystem: Histidine metabolism